One subsystem of EMBL GEMs Micromonospora aurantiaca ATCC 27029, a genome-scale metabolic model of Micromonospora aurantiaca ATCC 27029: 17 reactions and 12 genes.
The model file names no subsystems; reactions are grouped by the subsystem or pathway that their identifiers have in BiGG, VMH, KEGG or MetaCyc, so a group may be only a fragment of its pathway.

1. Homoserine O-succinyltransferase, EC 2.3.1.46
   L-Homoserine + Succinyl-CoA -> Coenzyme A + O-Succinyl-L-homoserine  (cytosol)

2. O-succinylhomoserine lyase (L-cysteine), EC 2.5.1.48
   L-Cysteine + O-Succinyl-L-homoserine -> L-Cystathionine + H+ + Succinate  (cytosol)
   Genes: WP_013287524.1

3. Cystathionine g lyase, EC 4.4.1.1
   L-Cystathionine + H2O -> 2-Oxobutanoate + L-Cysteine + Ammonium  (cytosol)
   Genes: WP_013287524.1

4. Cystathionine b-lyase, EC 4.4.1.8
   L-Cystathionine + H2O -> L-Homocysteine + Ammonium + Pyruvate  (cytosol)
   Genes: WP_041799255.1

5. Adenosylhomocysteinase, EC 3.3.1.1
   S-Adenosyl-L-homocysteine + H2O <-> Adenosine + L-Homocysteine  (cytosol)
   Genes: WP_013284199.1

6. Cystathionine beta synthase, EC 4.2.1.22
   L-Homocysteine + L-Serine -> L-Cystathionine + H2O  (cytosol)
   Genes: WP_013284121.1

7. Homocysteine S-methyltransferase, EC 2.1.1.10
   S-Adenosyl-L-methionine + L-Homocysteine -> S-Adenosyl-L-homocysteine + H+ + L-Methionine  (cytosol)
   Genes: WP_013288745.1

8. Cytosine 5 methyltransferase, EC 2.1.1.37
   S-Adenosyl-L-methionine + Cytosine <-> S-Adenosyl-L-homocysteine + H+ + 5-Methylcytosine  (cytosol)

9. Methionine adenosyltransferase, EC 2.5.1.6
   ATP + H2O + L-Methionine -> S-Adenosyl-L-methionine + Phosphate + Diphosphate  (cytosol)
   Genes: WP_030271053.1

10. Methionine g lyase, EC 4.4.1.11
   H2O + L-Methionine -> 2-Oxobutanoate + Ammonium + Methanethiol  (cytosol)
   Genes: WP_013287524.1

11. Methionine oxidation (spontaneous)
   Hydrogen peroxide + L-Methionine -> H2O + L-Methionine Sulfoxide  (cytosol)
   Genes: none (spontaneous)

12. L-methionine-S-oxide reductase, EC 1.8.4.14
   L-Methionine Sulfoxide + Reduced thioredoxin -> H2O + L-Methionine + Oxidized thioredoxin  (cytosol)
   Genes: (WP_013284127.1 and WP_013289131.1) or (WP_013284127.1 and WP_013289375.1)

13. Methionine oxidation 2 (spontaneous)
   Hydrogen peroxide + L-Methionine -> H2O + L-methionine-R-sulfoxide  (cytosol)
   Genes: none (spontaneous)

14. L-methionine-R-sulfoxide reductase, EC 1.8.4.14
   L-methionine-R-sulfoxide + Reduced thioredoxin -> H2O + L-Methionine + Oxidized thioredoxin  (cytosol)
   Genes: WP_013284828.1

15. Methionine synthase, EC 2.1.1.13
   5-Methyltetrahydrofolate + L-Homocysteine -> H+ + L-Methionine + 5,6,7,8-Tetrahydrofolate  (cytosol)
   Genes: WP_013288173.1 or WP_041799021.1

16. O-succinylhomoserine lyase (H2S), EC 2.5.1.48
   Hydrogen sulfide + O-Succinyl-L-homoserine -> H+ + L-Homocysteine + Succinate  (cytosol)
   Genes: WP_013287524.1

17. O succinylhomoserine lyase  elimination   reversible, EC 4.2.99.9
   H2O + O-Succinyl-L-homoserine -> 2-Oxobutanoate + H+ + Ammonium + Succinate  (cytosol)
   Genes: WP_013287524.1

Genes: WP_013284199.1, WP_013287524.1, WP_041799255.1, WP_013284121.1, WP_013288745.1, WP_030271053.1, WP_013288173.1, WP_041799021.1, WP_013284127.1, WP_013289131.1, WP_013289375.1, WP_013284828.1

Subsystem: Methionine Metabolism